SRR9275336.asm1 (Gibbons-Lab/2021_microbiome_course_data): Cell Wall/Membrane/Envelope Metabolism
Organism: an organism or community that the file does not name
3 reactions and 2 genes.
The model file names no subsystems; reactions are grouped by the subsystem or pathway that their identifiers have in BiGG, VMH, KEGG or MetaCyc, so a group may be only a fragment of its pathway.

1. UDP-N-acetylglucosamine diphosphorylase
   N-Acetyl-D-glucosamine 1-phosphate + UTP + H+ -> Diphosphate + UDP-N-acetyl-D-glucosamine  (cytosol)
   Genes: k141_41_11

2. UDP-N-acetylglucosamine 1-carboxyvinyltransferase
   Phosphoenolpyruvate + UDP-N-acetyl-D-glucosamine -> Phosphate + UDP-N-acetyl-3-O-(1-carboxyvinyl)-D-glucosamine  (cytosol)
   Genes: k141_79_18

3. UDP-N-acetylglucosamine-N-acetylmuramyl-(pentapeptide)pyrophosphoryl-undecaprenol N-acetylglucosamine transferase
   Undecaprenyl-diphospho-N-acetylmuramoyl-L-alanyl-gamma-D-glutamyl-L-lysyl-D-alanyl-D-alanine + UDP-N-acetyl-D-glucosamine <-> Undecaprenyl-diphospho-N-acetylmuramoyl-(N-acetylglucosamine)-L-alanyl-gamma-D-glutamyl-L-lysyl-D-alanyl-D-alanine + UDP + H+  (cytosol)

Genes: k141_79_18, k141_41_11